Glycerophospholipid metabolism in Escherichia coli FRIK523 (part 2 of 2)
Subsystem of AGORA2 Escherichia coli FRIK523, a genome-scale metabolic model of Escherichia coli FRIK523, version 2.01. It holds 209 reactions and 79 genes.

reaction | equation | compartment | EC | gene rule | PMID
ACOAAGPATI14: isotetradecanoyl-1-acylglycerol-3-phosphate O-acyltransferase | 1-isotetradecanoyl-sn-glycerol 3-phosphate (12-methyl-tridecanoyl, iso-C14) + fa1coa,Iso-C14:0 CoA Isotetradecanoyl-CoA → CoA + H+ + 1,2-diisotetradecanoyl-sn-glycerol 3-phosphate (12-methyl-tridecanoyl, iso-C14) | cytosol | 2.3.1.51 | BC86_RS21580 or WP_001412666.1 or WP_000965712.1 | -
DASYNI14: isotetradecanoyl-phosphatidate cytidylyltransferase | CTP + H+ + 1,2-diisotetradecanoyl-sn-glycerol 3-phosphate (12-methyl-tridecanoyl, iso-C14) → CDP-1,2-diisotetradecanoylglycerol (12-methyl-tridecanoyl, iso-C14) + Diphosphate | cytosol | 2.7.7.41 | BC86_RS11695 or WP_000890958.1 or WP_000922446.1 or BC86_RS02235 | -
PGSAI14: isotetradecanoyl-CDPdiacylglycerolsn-glycerol-3-phosphate 3-phosphatidyltransferase | CDP-1,2-diisotetradecanoylglycerol (12-methyl-tridecanoyl, iso-C14) + Glycerol 3-phosphate → CMP + H+ + Phosphatidylglycerophosphate (12-methyltridecanoyl, iso-C14) | cytosol | 2.7.8.5 | BC86_RS14775 or WP_001160187.1 or BC86_RS11690 | -
PGPPI14: isotetradecanoyl-Phosphatidylglycerophosphate phosphohydrolase | H2O + Phosphatidylglycerophosphate (12-methyltridecanoyl, iso-C14) → Phosphatidylglycerol (12-methyltridecanoyl, iso-C14) + phosphate | cytosol | 3.1.3.27 | (BC86_RS03840 or WP_000154043.1) or (WP_001256538.1 or BC86_RS11045) | -
PSSAI14: isotetradecanoyl-CDPdiacylglycerol-serine O-phosphatidyltransferase | CDP-1,2-diisotetradecanoylglycerol (12-methyl-tridecanoyl, iso-C14) + L-serine → CMP + H+ + Phosphatidylserine (12-methyl-tridecanoyl, iso-C14) | cytosol | 2.7.8.8 | BC86_RS19260 | -
PSDI14: isotetradecanoyl-phosphatidylserine decarboxylase | H+ + Phosphatidylserine (12-methyl-tridecanoyl, iso-C14) → CO2 + Phosphatidylethanolamine (12-methyl-tridecanoyl, iso-C14) | cytosol | 4.1.1.65 | BC86_RS27975 | -
G3PATI15: isopentadecanoyl-glycerol-3-phosphate O-acyltransferase | Glycerol 3-phosphate + H+ + fa3coa,Iso-C15:0 CoA Isopentadecanoyl-CoA → 1-isopentadecanoyl-sn-glycerol 3-phosphate (13-methyl-tetradecanoyl, iso-C15) + CoA | cytosol | 2.3.1.15 | (BC86_RS27345 or WP_001272796.1) or (BC86_RS08910 and BC86_RS21790) | -
ACOAAGPATI15: isopentadecanoyl-1-acylglycerol-3-phosphate O-acyltransferase | 1-isopentadecanoyl-sn-glycerol 3-phosphate (13-methyl-tetradecanoyl, iso-C15) + fa3coa,Iso-C15:0 CoA Isopentadecanoyl-CoA → CoA + H+ + 1,2-diisopentadecanoyl-sn-glycerol 3-phosphate (13-methyl-tetradecanoyl, iso-C15) | cytosol | 2.3.1.51 | WP_001412666.1 or WP_000965712.1 or BC86_RS21580 | -
DASYNI15: isopentadecanoyl-phosphatidate cytidylyltransferase | CTP + H+ + 1,2-diisopentadecanoyl-sn-glycerol 3-phosphate (13-methyl-tetradecanoyl, iso-C15) → CDP-1,2-diisopentadecanoylglycerol (13-methyl-tetradecanoyl, iso-C15) + Diphosphate | cytosol | 2.7.7.41 | BC86_RS11695 or WP_000890958.1 or WP_000922446.1 or BC86_RS02235 | -
PGSAI15: isopentadecanoyl-CDPdiacylglycerolsn-glycerol-3-phosphate 3-phosphatidyltransferase | CDP-1,2-diisopentadecanoylglycerol (13-methyl-tetradecanoyl, iso-C15) + Glycerol 3-phosphate → CMP + H+ + Phosphatidylglycerophosphate (13-methyltetradecanoyl, iso-C15) | cytosol | 2.7.8.5 | BC86_RS14775 or BC86_RS11690 or WP_001160187.1 | -
PGPPI15: isopentadecanoyl-Phosphatidylglycerophosphate phosphohydrolase | H2O + Phosphatidylglycerophosphate (13-methyltetradecanoyl, iso-C15) → Phosphatidylglycerol (13-methyltetradecanoyl, iso-C15) + phosphate | cytosol | 3.1.3.27 | (BC86_RS03840 or WP_000154043.1) or (BC86_RS11045 or WP_001256538.1) | -
PSSAI15: isopentadecanoyl-CDPdiacylglycerol-serine O-phosphatidyltransferase | CDP-1,2-diisopentadecanoylglycerol (13-methyl-tetradecanoyl, iso-C15) + L-serine → CMP + H+ + Phosphatidylserine (13-methyl-tetradecanoyl, iso-C15) | cytosol | 2.7.8.8 | BC86_RS19260 | -
PSDI15: isopentadecanoyl-phosphatidylserine decarboxylase | H+ + Phosphatidylserine (13-methyl-tetradecanoyl, iso-C15) → CO2 + Phosphatidylethanolamine (13-methyl-tetradecanoyl, iso-C15) | cytosol | 4.1.1.65 | BC86_RS27975 | -
G3PATI16: isohexadecanoyl-glycerol-3-phosphate O-acyltransferase | Glycerol 3-phosphate + H+ + fa6coa,Iso-C16:0 CoA Isohexadecanoyl-CoA → 1-isohexadecanoyl-sn-glycerol 3-phosphate (14-methyl-pentadecanoyl, iso-C16) + CoA | cytosol | 2.3.1.15 | (BC86_RS27345 or WP_001272796.1) or (BC86_RS08910 and BC86_RS21790) | -
ACOAAGPATI16: isohexadecanoyl-1-acylglycerol-3-phosphate O-acyltransferase | 1-isohexadecanoyl-sn-glycerol 3-phosphate (14-methyl-pentadecanoyl, iso-C16) + fa6coa,Iso-C16:0 CoA Isohexadecanoyl-CoA → CoA + H+ + 1,2-diisohexadecanoyl-sn-glycerol 3-phosphate (14-methyl-pentadecanoyl, iso-C16) | cytosol | 2.3.1.51 | WP_000965712.1 or WP_001412666.1 or BC86_RS21580 | -
DASYNI16: isohexadecanoyl-phosphatidate cytidylyltransferase | CTP + H+ + 1,2-diisohexadecanoyl-sn-glycerol 3-phosphate (14-methyl-pentadecanoyl, iso-C16) → CDP-1,2-diisohexadecanoylglycerol (14-methyl-pentadecanoyl, iso-C16) + Diphosphate | cytosol | 2.7.7.41 | BC86_RS02235 or WP_000922446.1 or WP_000890958.1 or BC86_RS11695 | -
PGSAI16: isohexadecanoyl-CDPdiacylglycerolsn-glycerol-3-phosphate 3-phosphatidyltransferase | CDP-1,2-diisohexadecanoylglycerol (14-methyl-pentadecanoyl, iso-C16) + Glycerol 3-phosphate → CMP + H+ + Phosphatidylglycerophosphate (14-methylpentadecanoyl, iso-C16) | cytosol | 2.7.8.5 | BC86_RS14775 or BC86_RS11690 or WP_001160187.1 | -
PGPPI16: isohexadecanoyl-Phosphatidylglycerophosphate phosphohydrolase | H2O + Phosphatidylglycerophosphate (14-methylpentadecanoyl, iso-C16) → Phosphatidylglycerol (14-methylpentadecanoyl, iso-C16) + phosphate | cytosol | 3.1.3.27 | (WP_000154043.1 or BC86_RS03840) or (BC86_RS11045 or WP_001256538.1) | -
PSSAI16: isohexadecanoyl-CDPdiacylglycerol-serine O-phosphatidyltransferase | CDP-1,2-diisohexadecanoylglycerol (14-methyl-pentadecanoyl, iso-C16) + L-serine → CMP + H+ + Phosphatidylserine (14-methyl-pentadecanoyl, iso-C16) | cytosol | 2.7.8.8 | BC86_RS19260 | -
PSDI16: isohexadecanoyl-phosphatidylserine decarboxylase | H+ + Phosphatidylserine (14-methyl-pentadecanoyl, iso-C16) → CO2 + Phosphatidylethanolamine (14-methyl-pentadecanoyl, iso-C16) | cytosol | 4.1.1.65 | BC86_RS27975 | -
G3PATI17: isoheptadecanoyl-glycerol-3-phosphate O-acyltransferase | Glycerol 3-phosphate + fa11coa, Iso-C17:0 CoA Isoheptadecanoyl-CoA → 1-isoheptadecanoyl-sn-glycerol 3-phosphate (15-methyl-hexadecanoyl, iso-C17) + CoA | cytosol | 2.3.1.15 | (BC86_RS27345 or WP_001272796.1) or (BC86_RS08910 and BC86_RS21790) | -
ACOAAGPATI17: isoheptadecanoyl-1-acylglycerol-3-phosphate O-acyltransferase | 1-isoheptadecanoyl-sn-glycerol 3-phosphate (15-methyl-hexadecanoyl, iso-C17) + fa11coa, Iso-C17:0 CoA Isoheptadecanoyl-CoA → CoA + 1,2-diisoheptadecanoyl-sn-glycerol 3-phosphate (15-methyl-hexadecanoyl, iso-C17) | cytosol | 2.3.1.51 | WP_001412666.1 or WP_000965712.1 or BC86_RS21580 | -
DASYNI17: isoheptadecanoyl-phosphatidate cytidylyltransferase | CTP + H+ + 1,2-diisoheptadecanoyl-sn-glycerol 3-phosphate (15-methyl-hexadecanoyl, iso-C17) → CDP-1,2-diisoheptadecanoylglycerol (15-methyl-hexadecanoyl, iso-C17) + Diphosphate | cytosol | 2.7.7.41 | BC86_RS02235 or WP_000922446.1 or WP_000890958.1 or BC86_RS11695 | -
PGSAI17: isoheptadecanoyl-CDPdiacylglycerolsn-glycerol-3-phosphate 3-phosphatidyltransferase | CDP-1,2-diisoheptadecanoylglycerol (15-methyl-hexadecanoyl, iso-C17) + Glycerol 3-phosphate → CMP + H+ + Phosphatidylglycerophosphate (15-methyl-hexadecanoyl, iso-C17) | cytosol | 2.7.8.5 | BC86_RS14775 or WP_001160187.1 or BC86_RS11690 | -
PGPPI17: isoheptadecanoyl-Phosphatidylglycerophosphate phosphohydrolase | H2O + Phosphatidylglycerophosphate (15-methyl-hexadecanoyl, iso-C17) → Phosphatidylglycerol (15-methyl-hexadecanoyl, iso-C17) + phosphate | cytosol | 3.1.3.27 | (BC86_RS03840 or WP_000154043.1) or (BC86_RS11045 or WP_001256538.1) | -
PSSAI17: isoheptadecanoyl-CDPdiacylglycerol-serine O-phosphatidyltransferase | CDP-1,2-diisoheptadecanoylglycerol (15-methyl-hexadecanoyl, iso-C17) + L-serine → CMP + H+ + Phosphatidylserine (15-methyl-hexadecanoyl, iso-C17) | cytosol | 2.7.8.8 | BC86_RS19260 | -
PSDI17: isoheptadecanoyl-phosphatidylserine decarboxylase | H+ + Phosphatidylserine (15-methyl-hexadecanoyl, iso-C17) → CO2 + Phosphatidylethanolamine (15-methyl-hexadecanoyl, iso-C17) | cytosol | 4.1.1.65 | BC86_RS27975 | -
G3PD1: Glycerol-3-Phosphate Dehydrogenase (NAD) | Glycerol 3-phosphate + NAD+ ⇌ Dihydroxyacetone phosphate + H+ + NADH | cytosol | 1.1.1.94 | BC86_RS24720 or BC86_RS24720 | -
ALKP: Alkaline Phosphatase | Dihydroxyacetone phosphate + H2O → glycerone + phosphate | cytosol | 3.1.3.1 | (WP_001301493.1 or BC86_RS03640) or (WP_000985542.1 or WP_000114286.1) | -
GPOAT: Acyl-CoA:glycerone-phosphate O-acyltransferase | Acyl coenzyme A + Dihydroxyacetone phosphate ⇌ 1-acylglycerone 3-phosphate(2-) + CoA + H+ | cytosol | - | WP_001122786.1 or BC86_RS27145 | -
G3PD2: glycerol-3-phosphate dehydrogenase (NADP) | Glycerol 3-phosphate + NADP+ → Dihydroxyacetone phosphate + H+ + NADPH | cytosol | 1.1.1.94 | BC86_RS24720 or BC86_RS24720 | -
G3PD5: glycerol-3-phosphate dehydrogenase (ubiquinone-8) | Glycerol 3-phosphate + Ubiquinone-8 → Dihydroxyacetone phosphate + Ubiquinol-8 | cytosol | 1.1.99.5 | WP_000448121.1 | -
G3PD6: glycerol-3-phosphate dehydrogenase (menaquinone-8) | Glycerol 3-phosphate + Menaquinone 8 → Dihydroxyacetone phosphate + Menaquinol 8 | cytosol | 1.1.99.5 | BC86_RS23535 or ((WP_001209872.1 or BC86_RS17225) and (BC86_RS17220 or WP_000857257.1)) | -
G3PD7: glycerol-3-phosphate dehydrogenase (demethylmenaquinone-8) | 2-Demethylmenaquinone 8 + Glycerol 3-phosphate → 2-Demethylmenaquinol 8 + Dihydroxyacetone phosphate | cytosol | 1.1.99.5 | BC86_RS23535 or ((WP_000857257.1 or BC86_RS17220) and (WP_001209872.1 or BC86_RS17225)) | -
G3PD8i: glycerol 3 phosphate dehydrogenase FAD irreversible | FAD + Glycerol 3-phosphate → Dihydroxyacetone phosphate + FADH2 | cytosol | - | (BC86_RS17225 or WP_001209872.1) or BC86_RS23535 or (BC86_RS17220 or WP_000857257.1) or WP_000448121.1 | -
r0245: Glycerol:NADP+ Oxidoreductase | Glycerol + NADP+ ⇌ D-Glyceraldehyde + H+ + NADPH | cytosol | 1.1.1.72 | WP_001186359.1 | -
PSSA140: Phosphatidylserine syntase (n-C14:0) | CDP-1,2-ditetradecanoylglycerol + L-serine → CMP + H+ + phosphatidylserine (ditetradecanoyl, n-C14:0) | cytosol | 2.7.8.8 | BC86_RS19260 | -
PSD140: Phosphatidylserine decarboxylase (n-C14:0) | H+ + phosphatidylserine (ditetradecanoyl, n-C14:0) → CO2 + phosphatidylethanolamine (ditetradecanoyl, n-C14:0) | cytosol | 4.1.1.65 | BC86_RS27975 | -
ALAAH: N-Acyl-L-amino-acid amidohydrolase | N-Acyl-L-amino acid + H2O ⇌ R total + H+ + L-2-Amino acid | cytosol | - | WP_001277793.1 | -
LPCAH: 2-Lysophosphatidylcholine acylhydrolase | 2 H2O + Phosphatidylcholine ⇌ R total 2 position + R total + sn-Glycero-3-phosphocholine + 2 H+ | cytosol | - | WP_072141947.1 | -
LPEAAH: L-2-Lysophosphatidylethanolamine aldehydohydrolase | 2-Acyl-sn-glycero-3-phosphoethanolamine + H2O ⇌ R total + sn-Glycero-3-phosphoethanolamine | cytosol | - | WP_072141947.1 | -
GPDDA2: Glycerophosphodiester phosphodiesterase (Glycerophosphoethanolamine) | sn-Glycero-3-phosphoethanolamine + H2O → Ethanolamine + Glycerol 3-phosphate + H+ | cytosol | 3.1.4.46 | (WP_000779084.1 or BC86_RS23670 or WP_000073575.1) or BC86_RS17210 | -
GPDDA1: Glycerophosphodiester Phosphodiesterase (Glycerophosphocholine) | sn-Glycero-3-phosphocholine + H2O → Choline + Glycerol 3-phosphate + H+ | cytosol | 3.1.4.2, 3.1.4.46 | (BC86_RS23670 or WP_000779084.1 or WP_000073575.1) or BC86_RS17210 | -
CHOLDH: Choline dehydrogenase (NADP) | Choline + NADP+ ⇌ betaine aldehyde + H+ + NADPH | cytosol | - | BC86_RS12080 or BC86_RS28495 or BC86_RS10335 or BC86_RS03355 or BC86_RS24615 | -
CHCOAL: 6-carboxyhexanoate-CoA ligase | ATP + CoA + Pimelate → AMP + Pimeloyl-CoA + Diphosphate | cytosol | 6.2.1.14 | - | -
DAGK120: diacylglycerol kinase (n-C12:0) | 1,2-Diacyl-sn-glycerol (didodecanoyl, n-C12:0) + ATP → ADP + H+ + 1,2-didodecanoyl-sn-glycerol 3-phosphate | cytosol | 2.7.1.107 | WP_000002907.1 or WP_000024297.1 or BC86_RS27350 or BC86_RS08145 | -
DAGK140: diacylglycerol kinase (n-C14:0) | 1,2-Diacyl-sn-glycerol (ditetradecanoyl, n-C14:0) + ATP → ADP + H+ + 1,2-ditetradecanoyl-sn-glycerol 3-phosphate | cytosol | 2.7.1.107 | WP_000024297.1 or WP_000002907.1 or BC86_RS27350 or BC86_RS08145 | -
DAGK141: diacylglycerol kinase (n-C14:1) | 1,2-Diacyl-sn-glycerol (ditetradec-7-enoyl, n-C14:1) + ATP → ADP + H+ + 1,2-ditetradec-7-enoyl-sn-glycerol 3-phosphate | cytosol | 2.7.1.107 | BC86_RS08145 or BC86_RS27350 or WP_000002907.1 or WP_000024297.1 | -
DAGK160: diacylglycerol kinase (n-C16:0) | 1,2-Diacyl-sn-glycerol (dihexadecanoyl, n-C16:0) + ATP → ADP + H+ + 1,2-dihexadecanoyl-sn-glycerol 3-phosphate | cytosol | 2.7.1.107 | BC86_RS27350 or WP_000002907.1 or WP_000024297.1 or BC86_RS08145 | -
DAGK161: diacylglycerol kinase (n-C16:1) | 1,2-Diacyl-sn-glycerol (dihexadec-9-enoyl, n-C16:1) + ATP → ADP + H+ + 1,2-dihexadec-9-enoyl-sn-glycerol 3-phosphate | cytosol | 2.7.1.107 | BC86_RS08145 or BC86_RS27350 or WP_000002907.1 or WP_000024297.1 | -
DAGK180: diacylglycerol kinase (n-C18:0) | 1,2-Diacyl-sn-glycerol (dioctadecanoyl, n-C18:0) + ATP → ADP + H+ + 1,2-dioctadecanoyl-sn-glycerol 3-phosphate | cytosol | 2.7.1.107 | BC86_RS27350 or WP_000024297.1 or WP_000002907.1 or BC86_RS08145 | -
DAGK181: diacylglycerol kinase (n-C18:1) | 1,2-Diacyl-sn-glycerol (dioctadec-11-enoyl, n-C18:1) + ATP → ADP + H+ + 1,2-dioctadec-11-enoyl-sn-glycerol 3-phosphate | cytosol | 2.7.1.107 | WP_000024297.1 or WP_000002907.1 or BC86_RS27350 or BC86_RS08145 | -
EPCTX: Ethanolamine-Phosphate Cytidylyltransferase | (2-Aminoethyl)phosphonate + CTP + H+ → CMP-2-aminoethylphosphonate + Diphosphate | cytosol | 2.7.7.14 | BC86_RS04940 | -
GLYCPCHOLAH: 2-Acyl-sn-glycero-3-phosphocholine acylhydrolase | 2-Acyl-Sn-Glycero-3-Phosphocholine + H2O → R total + sn-Glycero-3-phosphocholine + H+ | cytosol | - | WP_072141947.1 | -
HMR_0634: Phosphatidylcholine:Sterol O-Acyltransferase | cholesterol + Phosphatidylcholine → lysophosphatidylcholine + cholesterol ester | cytosol | 2.3.1.43 | WP_000118816.1 or BC86_RS05970 | -
LPASE: Lysophospholipase | H2O + lysophosphatidylcholine → R total + sn-Glycero-3-phosphocholine + H+ | cytosol | - | WP_072141947.1 | -
LPCHOL23AM: Lysolecithin 2,3-acylmutase | 2-Acyl-Sn-Glycero-3-Phosphocholine ⇌ lysophosphatidylcholine | cytosol | - | WP_000071140.1 or BC86_RS22405 | -
IAHDGK: anteisoheptadecanoyl-Diacylglycerol kinase | 1,2-Dianteisoheptadecanoyl-sn-glycerol + ATP → ADP + H+ + 1,2-dianteisoheptadecanoyl-sn-glycerol 3-phosphate (14-methyl-hexadecanoyl, anteiso-C17) | cytosol | 2.7.1.107 | BC86_RS08145 or WP_000002907.1 or WP_000024297.1 or BC86_RS27350 | -
IAPDGK: anteisopentadecanoyl-Diacylglycerol kinase | 1,2-Dianteisopentadecanoyl-sn-glycerol + ATP → ADP + H+ + 1,2-dianteisopentadecanoyl-sn-glycerol 3-phosphate (12-methyl-tetradecanoyl, anteiso-C15) | cytosol | 2.7.1.107 | WP_000024297.1 or WP_000002907.1 or BC86_RS27350 or BC86_RS08145 | -
IHDGK: isoheptadecanoyl-Diacylglycerol kinase | 1,2-Diisoheptadecanoyl-sn-glycerol + ATP → ADP + H+ + 1,2-diisoheptadecanoyl-sn-glycerol 3-phosphate (15-methyl-hexadecanoyl, iso-C17) | cytosol | 2.7.1.107 | BC86_RS08145 or BC86_RS27350 or WP_000002907.1 or WP_000024297.1 | -
IHXDGK: isohexadecanoyl-Diacylglycerol kinase | 1,2-Diisohexadecanoyl-sn-glycerol + ATP → ADP + H+ + 1,2-diisohexadecanoyl-sn-glycerol 3-phosphate (14-methyl-pentadecanoyl, iso-C16) | cytosol | 2.7.1.107 | WP_000024297.1 or WP_000002907.1 or BC86_RS27350 or BC86_RS08145 | -
IPDGK: isopentadecanoyl-Diacylglycerol kinase | 1,2-Diisopentadecanoyl-sn-glycerol + ATP → ADP + H+ + 1,2-diisopentadecanoyl-sn-glycerol 3-phosphate (13-methyl-tetradecanoyl, iso-C15) | cytosol | 2.7.1.107 | BC86_RS08145 or BC86_RS27350 or WP_000024297.1 or WP_000002907.1 | -
ITDGK: isotetradecanoyl-Diacylglycerol kinase | 1,2-Diisotetradecanoyl-sn-glycerol + ATP → ADP + H+ + 1,2-diisotetradecanoyl-sn-glycerol 3-phosphate (12-methyl-tridecanoyl, iso-C14) | cytosol | 2.7.1.107 | BC86_RS08145 or WP_000002907.1 or WP_000024297.1 or BC86_RS27350 | -
LPLIPAL1E120: Lysophospholipase L1 (2-acylglycerophosphoethanolamine, n-C12:0) | 1-Acyl-sn-glycero-3-phosphoethanolamine (n-C12:0) + H2O → laurate + sn-Glycero-3-phosphoethanolamine + H+ | cytosol | 3.1.1.5 | WP_000487652.1 or BC86_RS26140 | -
LPLIPAL1E140: Lysophospholipase L1 (2-acylglycerophosphoethanolamine, n-C14:0) | 1-Acyl-sn-glycero-3-phosphoethanolamine (n-C14:0) + H2O → sn-Glycero-3-phosphoethanolamine + H+ + tetradecanoate (n-C14:0) | cytosol | 3.1.1.5 | WP_000487652.1 or BC86_RS26140 | -
LPLIPAL1E141: Lysophospholipase L1 (2-acylglycerophosphoethanolamine, n-C14:1) | 1-Acyl-sn-glycero-3-phosphoethanolamine (n-C14:1) + H2O → sn-Glycero-3-phosphoethanolamine + H+ + tetradecenoate (n-C14:1) | cytosol | 3.1.1.5 | BC86_RS26140 or WP_000487652.1 | -
LPLIPAL1E160: Lysophospholipase L1 (2-acylglycerophosphoethanolamine, n-C16:0) | 1-Acyl-sn-glycero-3-phosphoethanolamine (n-C16:0) + H2O → sn-Glycero-3-phosphoethanolamine + H+ + Hexadecanoate (n-C16:0) | cytosol | 3.1.1.5 | BC86_RS26140 or WP_000487652.1 | -
LPLIPAL1E161: Lysophospholipase L1 (2-acylglycerophosphoethanolamine, n-C16:1) | 1-Acyl-sn-glycero-3-phosphoethanolamine (n-C16:1) + H2O → sn-Glycero-3-phosphoethanolamine + H+ + Hexadecenoate (n-C16:1) | cytosol | 3.1.1.5 | WP_000487652.1 or BC86_RS26140 | -
LPLIPAL1E180: Lysophospholipase L1 (2-acylglycerophosphoethanolamine, n-C18:0) | 1-Acyl-sn-glycero-3-phosphoethanolamine (n-C18:0) + H2O → sn-Glycero-3-phosphoethanolamine + H+ + octadecanoate (n-C18:0) | cytosol | 3.1.1.5 | BC86_RS26140 or WP_000487652.1 | -
LPLIPAL1E181: Lysophospholipase L1 (2-acylglycerophosphoethanolamine, n-C18:1) | 1-Acyl-sn-glycero-3-phosphoethanolamine (n-C18:1) + H2O → sn-Glycero-3-phosphoethanolamine + H+ + octadecenoate (n-C18:1) | cytosol | 3.1.1.5 | BC86_RS26140 or WP_000487652.1 | -
LPLIPAL1G120: Lysophospholipase L1 (2-acylglycerophosphoglycerol, n-C12:0) | 1-Acyl-sn-glycero-3-phosphoglycerol (n-C12:0) + H2O → laurate + Glycerophosphoglycerol + H+ | cytosol | 3.1.1.5 | WP_000487652.1 or BC86_RS26140 | -
GPDDA4: Glycerophosphodiester phosphodiesterase (Glycerophosphoglycerol) | Glycerophosphoglycerol + H2O → Glycerol 3-phosphate + Glycerol + H+ | cytosol | 3.1.4.46 | (WP_000073575.1 or BC86_RS23670 or WP_000779084.1) or BC86_RS17210 | -
LPLIPAL1G140: Lysophospholipase L1 (2-acylglycerophosphoglycerol, n-C14:0) | 1-Acyl-sn-glycero-3-phosphoglycerol (n-C14:0) + H2O → Glycerophosphoglycerol + H+ + tetradecanoate (n-C14:0) | cytosol | 3.1.1.5 | WP_000487652.1 or BC86_RS26140 | -
LPLIPAL1G141: Lysophospholipase L1 (2-acylglycerophosphoglycerol, n-C14:1) | 1-Acyl-sn-glycero-3-phosphoglycerol (n-C14:1) + H2O → Glycerophosphoglycerol + H+ + tetradecenoate (n-C14:1) | cytosol | 3.1.1.5 | WP_000487652.1 or BC86_RS26140 | -
LPLIPAL1G160: Lysophospholipase L1 (2-acylglycerophosphoglycerol, n-C16:0) | 1-Acyl-sn-glycero-3-phosphoglycerol (n-C16:0) + H2O → Glycerophosphoglycerol + H+ + Hexadecanoate (n-C16:0) | cytosol | 3.1.1.5 | WP_000487652.1 or BC86_RS26140 | -
LPLIPAL1G161: Lysophospholipase L1 (2-acylglycerophosphoglycerol, n-C16:1) | 1-Acyl-sn-glycero-3-phosphoglycerol (n-C16:1) + H2O → Glycerophosphoglycerol + H+ + Hexadecenoate (n-C16:1) | cytosol | 3.1.1.5 | BC86_RS26140 or WP_000487652.1 | -
LPLIPAL1G180: Lysophospholipase L1 (2-acylglycerophosphoglycerol, n-C18:0) | 1-Acyl-sn-glycero-3-phosphoglycerol (n-C18:0) + H2O → Glycerophosphoglycerol + H+ + octadecanoate (n-C18:0) | cytosol | 3.1.1.5 | BC86_RS26140 or WP_000487652.1 | -
LPLIPAL1G181: Lysophospholipase L1 (2-acylglycerophosphoglycerol, n-C18:1) | 1-Acyl-sn-glycero-3-phosphoglycerol (n-C18:1) + H2O → Glycerophosphoglycerol + H+ + octadecenoate (n-C18:1) | cytosol | 3.1.1.5 | WP_000487652.1 or BC86_RS26140 | -
LPLIPAL2A120: Lysophospholipase L2 (2-acylglycerophosphotidate, n-C12:0) | 2-dodecanoyl-sn-glycerol 3-phosphate + H2O → laurate + Glycerol 3-phosphate + 2 H+ | cytosol | 3.1.1.5 | WP_000487652.1 or BC86_RS26140 | -
LPLIPAL2A140: Lysophospholipase L2 (2-acylglycerophosphotidate, n-C14:0) | 2-tetradecanoyl-sn-glycerol 3-phosphate + H2O → Glycerol 3-phosphate + 2 H+ + tetradecanoate (n-C14:0) | cytosol | 3.1.1.5 | BC86_RS26140 or WP_000487652.1 | -
LPLIPAL2A141: Lysophospholipase L2 (2-acylglycerophosphotidate, n-C14:1) | 2-tetradec-7-enoyl-sn-glycerol 3-phosphate + H2O → Glycerol 3-phosphate + 2 H+ + tetradecenoate (n-C14:1) | cytosol | 3.1.1.5 | WP_000487652.1 or BC86_RS26140 | -
LPLIPAL2A160: Lysophospholipase L2 (2-acylglycerophosphotidate, n-C16:0) | 2-hexadecanoyl-sn-glycerol 3-phosphate + H2O → Glycerol 3-phosphate + 2 H+ + Hexadecanoate (n-C16:0) | cytosol | 3.1.1.5 | BC86_RS26140 or WP_000487652.1 | -
LPLIPAL2A161: Lysophospholipase L2 (2-acylglycerophosphotidate, n-C16:1) | 2-hexadec-9-enoyl-sn-glycerol 3-phosphate + H2O → Glycerol 3-phosphate + 2 H+ + Hexadecenoate (n-C16:1) | cytosol | 3.1.1.5 | BC86_RS26140 or WP_000487652.1 | -
LPLIPAL2A180: Lysophospholipase L2 (2-acylglycerophosphotidate, n-C18:0) | 2-octadecanoyl-sn-glycerol 3-phosphate + H2O → Glycerol 3-phosphate + 2 H+ + octadecanoate (n-C18:0) | cytosol | 3.1.1.5 | WP_000487652.1 or BC86_RS26140 | -
LPLIPAL2A181: Lysophospholipase L2 (2-acylglycerophosphotidate, n-C18:1) | 2-octadec-11-enoyl-sn-glycerol 3-phosphate + H2O → Glycerol 3-phosphate + 2 H+ + octadecenoate (n-C18:1) | cytosol | 3.1.1.5 | WP_000487652.1 or BC86_RS26140 | -
LPLIPAL2E120: Lysophospholipase L2 (2-acylglycerophosphoethanolamine, n-C12:0) | 2-Acyl-sn-glycero-3-phosphoethanolamine (n-C12:0) + H2O → laurate + sn-Glycero-3-phosphoethanolamine + H+ | cytosol | 3.1.1.5 | BC86_RS26140 or WP_000487652.1 | -
LPLIPAL2E140: Lysophospholipase L2 (2-acylglycerophosphoethanolamine, n-C14:0) | 2-Acyl-sn-glycero-3-phosphoethanolamine (n-C14:0) + H2O → sn-Glycero-3-phosphoethanolamine + H+ + tetradecanoate (n-C14:0) | cytosol | 3.1.1.5 | WP_000487652.1 or BC86_RS26140 | -
LPLIPAL2E141: Lysophospholipase L2 (2-acylglycerophosphoethanolamine, n-C14:1) | 2-Acyl-sn-glycero-3-phosphoethanolamine (n-C14:1) + H2O → sn-Glycero-3-phosphoethanolamine + H+ + tetradecenoate (n-C14:1) | cytosol | 3.1.1.5 | BC86_RS26140 or WP_000487652.1 | -
LPLIPAL2E160: Lysophospholipase L2 (2-acylglycerophosphoethanolamine, n-C16:0) | 2-Acyl-sn-glycero-3-phosphoethanolamine (n-C16:0) + H2O → sn-Glycero-3-phosphoethanolamine + H+ + Hexadecanoate (n-C16:0) | cytosol | 3.1.1.5 | WP_000487652.1 or BC86_RS26140 | -
LPLIPAL2E161: Lysophospholipase L2 (2-acylglycerophosphoethanolamine, n-C16:1) | 2-Acyl-sn-glycero-3-phosphoethanolamine (n-C16:1) + H2O → sn-Glycero-3-phosphoethanolamine + H+ + Hexadecenoate (n-C16:1) | cytosol | 3.1.1.5 | BC86_RS26140 or WP_000487652.1 | -
LPLIPAL2E180: Lysophospholipase L2 (2-acylglycerophosphoethanolamine, n-C18:0) | 2-Acyl-sn-glycero-3-phosphoethanolamine (n-C18:0) + H2O → sn-Glycero-3-phosphoethanolamine + H+ + octadecanoate (n-C18:0) | cytosol | 3.1.1.5 | WP_000487652.1 or BC86_RS26140 | -
LPLIPAL2E181: Lysophospholipase L2 (2-acylglycerophosphoethanolamine, n-C18:1) | 2-Acyl-sn-glycero-3-phosphoethanolamine (n-C18:1) + H2O → sn-Glycero-3-phosphoethanolamine + H+ + octadecenoate (n-C18:1) | cytosol | 3.1.1.5 | BC86_RS26140 or WP_000487652.1 | -
LPLIPAL2G120: Lysophospholipase L2 (2-acylglycerophosphoglycerol, n-C12:0) | 2-Acyl-sn-glycero-3-phosphoglycerol (n-C12:0) + H2O → laurate + Glycerophosphoglycerol + H+ | cytosol | 3.1.1.5 | WP_000487652.1 or BC86_RS26140 | -
LPLIPAL2G140: Lysophospholipase L2 (2-acylglycerophosphoglycerol, n-C14:0) | 2-Acyl-sn-glycero-3-phosphoglycerol (n-C14:0) + H2O → Glycerophosphoglycerol + H+ + tetradecanoate (n-C14:0) | cytosol | 3.1.1.5 | BC86_RS26140 or WP_000487652.1 | -
LPLIPAL2G141: Lysophospholipase L2 (2-acylglycerophosphoglycerol, n-C14:1) | 2-Acyl-sn-glycero-3-phosphoglycerol (n-C14:1) + H2O → Glycerophosphoglycerol + H+ + tetradecenoate (n-C14:1) | cytosol | 3.1.1.5 | WP_000487652.1 or BC86_RS26140 | -
LPLIPAL2G160: Lysophospholipase L2 (2-acylglycerophosphoglycerol, n-C16:0) | 2-Acyl-sn-glycero-3-phosphoglycerol (n-C16:0) + H2O → Glycerophosphoglycerol + H+ + Hexadecanoate (n-C16:0) | cytosol | 3.1.1.5 | BC86_RS26140 or WP_000487652.1 | -
LPLIPAL2G161: Lysophospholipase L2 (2-acylglycerophosphoglycerol, n-C16:1) | 2-Acyl-sn-glycero-3-phosphoglycerol (n-C16:1) + H2O → Glycerophosphoglycerol + H+ + Hexadecenoate (n-C16:1) | cytosol | 3.1.1.5 | WP_000487652.1 or BC86_RS26140 | -
LPLIPAL2G180: Lysophospholipase L2 (2-acylglycerophosphoglycerol, n-C18:0) | 2-Acyl-sn-glycero-3-phosphoglycerol (n-C18:0) + H2O → Glycerophosphoglycerol + H+ + octadecanoate (n-C18:0) | cytosol | 3.1.1.5 | BC86_RS26140 or WP_000487652.1 | -
LPLIPAL2G181: Lysophospholipase L2 (2-acylglycerophosphoglycerol, n-C18:1) | 2-Acyl-sn-glycero-3-phosphoglycerol (n-C18:1) + H2O → Glycerophosphoglycerol + H+ + octadecenoate (n-C18:1) | cytosol | 3.1.1.5 | BC86_RS26140 or WP_000487652.1 | -
SERPEAPH: Serine-phosphoethanolamine ethanolaminephosphohydrolase | H2O + Serine phosphoethanolamine ⇌ O-phosphonatoethanaminium(1-) + H+ + L-serine | cytosol | - | BC86_RS00945 or BC86_RS21665 | -
PETHCT: Phosphoethanolamine Cytidyltransferase | CTP + O-phosphonatoethanaminium(1-) + H+ → CDP-ethanolamine(1-) + Diphosphate | cytosol | 2.7.7.14 | BC86_RS04940 | -
AGLPET: Alkyl Acylglycerol Phosphoethanolamine Transferase | 1-alkyl 2-acylglycerol + CDP-ethanolamine(1-) + H+ → 1-alkyl 2-acylglycerol 3-phosphoethanolamine + CMP + H2O | cytosol | - | BC86_RS01800 or WP_000964134.1 | -
r0480: S-Adenosyl-L-Methionine:Ethanolamine-Phosphate N-Methyltransferase | S-Adenosyl-L-methionine + O-phosphonatoethanaminium(1-) ⇌ N-methylethanolaminium phosphate(1-) + S-Adenosyl-L-homocysteine + H+ | cytosol | 2.1.1.103 | WP_000139119.1 | -
MEAPCT: CTP:N-methylethanolamine-phosphate cytidylyltransferase | N-methylethanolaminium phosphate(1-) + CTP + H+ ⇌ CDP-N-methylethanolamine + Diphosphate | cytosol | - | BC86_RS20020 or WP_000246158.1 | -